One subsystem of Path2Models BMID000000140266, a genome-scale metabolic model of Caldicellulosiruptor saccharolyticus (strain ATCC 43494 / DSM 8903): 9 reactions and 19 genes.
The model assigns no subsystems; reactions are grouped by the KEGG pathway of their KEGG reaction, so a group may be only a fragment of its pathway. Arrows are two-way because the pipeline did not curate directions.

- 4 H(+) + H2O + trans-glutaconyl-CoA ⇌ 3 H(+) + 2-Hydroxyglutaryl-CoA in the intracellular. R03937 (EC 4.2.1.-), encoded by MetaCyc_GJ17_387_MONOMER.
- H(+) + trans-glutaconyl-CoA ⇌ CO(2) + crotonoyl-CoA(4-) in the intracellular. Glutaconyl-1-CoA carboxy-lyase (EC 1.3.8.6, 4.1.1.70), encoded by MetaCyc_GJ17_2537_MONOMER.
- H(+) + CO(2) + reduced ferredoxin + acetyl-CoA(4-) ⇌ CoA + oxidized ferredoxin + pyruvate in the intracellular. pyruvate:ferredoxin 2-oxidoreductase (CoA-acetylating) (EC 1.2.7.-, 1.2.7.1), encoded by Csac_1458 or Csac_1459 or Csac_1460 or Csac_1461 or Csac_2248 or Csac_2249 or Csac_0872 or Csac_0873 or MetaCyc_GJ17_1494_MONOMER or MetaCyc_GJ17_1495_MONOMER or MetaCyc_GJ17_1588_MONOMER or MetaCyc_GJ17_2156_MONOMER or MetaCyc_GJ17_2303_MONOMER.
- H(+) + 2 pyruvate ⇌ CO(2) + 2-acetyllactate in the intracellular. pyruvate:pyruvate acetaldehydetransferase (decarboxylating) (EC 2.2.1.6, 4.1.3.18), encoded by Csac_0837 or Csac_1142 or Csac_1143 or MetaCyc_GJ17_1171_MONOMER.
- CoA + pyruvate ⇌ acetyl-CoA(4-) + formate in the intracellular. Acetyl-CoA:formate C-acetyltransferase (EC 1.97.1.4, 2.3.1.54), encoded by Csac_0872 or Csac_0873 or Csac_1458 or Csac_1459 or Csac_1460 or Csac_1461 or Csac_2248 or Csac_2249.
- acetyl-CoA(4-) + butyrate ⇌ butanoyl-CoA + acetate in the intracellular. Butanoyl-CoA:acetate CoA-transferase (EC 2.8.3.8), no gene assigned.
- H(+) + butanoyl-CoA + NADPH ⇌ butanal + CoA + NADP(+) in the intracellular. butanal:NADP+ oxidoreductase (CoA-acylating) (EC 1.2.1.10, 1.2.1.57), no gene assigned.
- H(+) + butanal + NADPH ⇌ butan-1-ol + NADP(+) in the intracellular. R03545 (EC 1.1.1.-), no gene assigned.
- H(+) + NADH(2-) + butanal ⇌ butan-1-ol + NAD(+) in the intracellular. R03544 (EC 1.1.1.-), no gene assigned.

Genes: Csac_1458, Csac_1459, Csac_1460, Csac_1461, Csac_2248, Csac_2249, Csac_0872, Csac_0873, MetaCyc_GJ17_1494_MONOMER, MetaCyc_GJ17_1495_MONOMER, MetaCyc_GJ17_1588_MONOMER, MetaCyc_GJ17_2156_MONOMER, MetaCyc_GJ17_2303_MONOMER, Csac_0837, Csac_1142, Csac_1143, MetaCyc_GJ17_1171_MONOMER, MetaCyc_GJ17_387_MONOMER, MetaCyc_GJ17_2537_MONOMER

Subsystem: Butanoate metabolism